A KEGG organism pathway
Organism: Rahnella aceris ZF458 (Prokaryotes > Bacteria > Enterobacteria > Rahnella)
Projected from a reference pathway through KEGG orthologs, so not all of it need apply to this organism.

## Reaction sequence 1 (genes listed for only part of it)
(1) Palmitoyl-CoA => trans-Hexadec-2-enoyl-CoA. Palmitoyl-CoA + FAD <=> trans-Hexadec-2-enoyl-CoA + FADH2 (R01279, EC 1.3.8.7, 1.3.99.-). Catalysed by acyl-CoA dehydrogenase: JHW33_25870, JHW33_25890; acyl-CoA dehydrogenase: fadE (JHW33_21475).
(2) trans-Hexadec-2-enoyl-CoA <=> (S)-3-Hydroxyhexadecanoyl-CoA. (S)-3-Hydroxyhexadecanoyl-CoA <=> trans-Hexadec-2-enoyl-CoA + H2O (R04738, EC 4.2.1.17). Catalysed by 3-hydroxyacyl-CoA dehydrogenase / enoyl-CoA hydratase / 3-hydroxybutyryl-CoA epimerase: fadJ (JHW33_00545); 3-hydroxyacyl-CoA dehydrogenase / enoyl-CoA hydratase / 3-hydroxybutyryl-CoA epimerase / enoyl-CoA isomerase: fadB (JHW33_15135).
(3) (S)-3-Hydroxyhexadecanoyl-CoA <=> 3-Oxopalmitoyl-CoA. (S)-3-Hydroxyhexadecanoyl-CoA + NAD+ <=> 3-Oxopalmitoyl-CoA + NADH + H+ (R04737, EC 1.1.1.35). Catalysed by 3-hydroxyacyl-CoA dehydrogenase / enoyl-CoA hydratase / 3-hydroxybutyryl-CoA epimerase: fadJ; 3-hydroxyacyl-CoA dehydrogenase / enoyl-CoA hydratase / 3-hydroxybutyryl-CoA epimerase / enoyl-CoA isomerase: fadB.
(4) 3-Oxopalmitoyl-CoA <=> Tetradecanoyl-CoA + Acetyl-CoA. Tetradecanoyl-CoA + Acetyl-CoA <=> CoA + 3-Oxopalmitoyl-CoA (R03991, EC 2.3.1.16). Catalysed by acetyl-CoA acyltransferase: fadI (JHW33_00540), fadA (JHW33_15140).
(5) Tetradecanoyl-CoA => trans-Tetradec-2-enoyl-CoA. Tetradecanoyl-CoA + FAD <=> trans-Tetradec-2-enoyl-CoA + FADH2 (R03990, EC 1.3.8.7, 1.3.99.-). Catalysed by acyl-CoA dehydrogenase: JHW33_25870, JHW33_25890; acyl-CoA dehydrogenase: fadE.
(6) trans-Tetradec-2-enoyl-CoA <=> (S)-3-Hydroxytetradecanoyl-CoA. (S)-3-Hydroxytetradecanoyl-CoA <=> trans-Tetradec-2-enoyl-CoA + H2O (R04740, EC 4.2.1.17). Catalysed by 3-hydroxyacyl-CoA dehydrogenase / enoyl-CoA hydratase / 3-hydroxybutyryl-CoA epimerase: fadJ; 3-hydroxyacyl-CoA dehydrogenase / enoyl-CoA hydratase / 3-hydroxybutyryl-CoA epimerase / enoyl-CoA isomerase: fadB.
(7) (S)-3-Hydroxytetradecanoyl-CoA <=> 3-Oxotetradecanoyl-CoA. (S)-3-Hydroxytetradecanoyl-CoA + NAD+ <=> 3-Oxotetradecanoyl-CoA + NADH (R04739, EC 1.1.1.35). Catalysed by 3-hydroxyacyl-CoA dehydrogenase / enoyl-CoA hydratase / 3-hydroxybutyryl-CoA epimerase: fadJ; 3-hydroxyacyl-CoA dehydrogenase / enoyl-CoA hydratase / 3-hydroxybutyryl-CoA epimerase / enoyl-CoA isomerase: fadB.
(8) 3-Oxotetradecanoyl-CoA <=> Lauroyl-CoA + Acetyl-CoA. Lauroyl-CoA + Acetyl-CoA <=> CoA + 3-Oxotetradecanoyl-CoA (R03858, EC 2.3.1.16). Catalysed by acetyl-CoA acyltransferase: fadI, fadA.
(9) Lauroyl-CoA => 2-trans-Dodecenoyl-CoA. Lauroyl-CoA + FAD <=> 2-trans-Dodecenoyl-CoA + FADH2 (R03857, EC 1.3.8.7, 1.3.99.-). Catalysed by acyl-CoA dehydrogenase: JHW33_25870, JHW33_25890; acyl-CoA dehydrogenase: fadE.
(10) 2-trans-Dodecenoyl-CoA <=> (S)-3-Hydroxydodecanoyl-CoA. (S)-3-Hydroxydodecanoyl-CoA <=> 2-trans-Dodecenoyl-CoA + H2O (R04170, EC 4.2.1.17). Catalysed by 3-hydroxyacyl-CoA dehydrogenase / enoyl-CoA hydratase / 3-hydroxybutyryl-CoA epimerase: fadJ; 3-hydroxyacyl-CoA dehydrogenase / enoyl-CoA hydratase / 3-hydroxybutyryl-CoA epimerase / enoyl-CoA isomerase: fadB.
(11) (S)-3-Hydroxydodecanoyl-CoA <=> 3-Oxododecanoyl-CoA. (S)-3-Hydroxydodecanoyl-CoA + NAD+ <=> 3-Oxododecanoyl-CoA + NADH + H+ (R04741, EC 1.1.1.35). Catalysed by 3-hydroxyacyl-CoA dehydrogenase / enoyl-CoA hydratase / 3-hydroxybutyryl-CoA epimerase: fadJ; 3-hydroxyacyl-CoA dehydrogenase / enoyl-CoA hydratase / 3-hydroxybutyryl-CoA epimerase / enoyl-CoA isomerase: fadB.
(12) 3-Oxododecanoyl-CoA <=> Decanoyl-CoA + Acetyl-CoA. Decanoyl-CoA + Acetyl-CoA <=> CoA + 3-Oxododecanoyl-CoA (R04742, EC 2.3.1.16). Catalysed by acetyl-CoA acyltransferase: fadI, fadA.
(13) Decanoyl-CoA => trans-Dec-2-enoyl-CoA. Decanoyl-CoA + FAD <=> trans-Dec-2-enoyl-CoA + FADH2 (R04754, EC 1.3.8.7, 1.3.99.-). Catalysed by acyl-CoA dehydrogenase: JHW33_25870, JHW33_25890; acyl-CoA dehydrogenase: fadE.
(14) trans-Dec-2-enoyl-CoA <=> (S)-Hydroxydecanoyl-CoA. (S)-Hydroxydecanoyl-CoA <=> trans-Dec-2-enoyl-CoA + H2O (R04744, EC 4.2.1.17). Catalysed by 3-hydroxyacyl-CoA dehydrogenase / enoyl-CoA hydratase / 3-hydroxybutyryl-CoA epimerase: fadJ; 3-hydroxyacyl-CoA dehydrogenase / enoyl-CoA hydratase / 3-hydroxybutyryl-CoA epimerase / enoyl-CoA isomerase: fadB.
(15) (S)-Hydroxydecanoyl-CoA <=> 3-Oxodecanoyl-CoA. Reaction R04743. No gene is listed for this step.
(16) 3-Oxodecanoyl-CoA <=> Octanoyl-CoA + Acetyl-CoA. Octanoyl-CoA + Acetyl-CoA <=> CoA + 3-Oxodecanoyl-CoA (R03778, EC 2.3.1.16). Catalysed by acetyl-CoA acyltransferase: fadI, fadA.
(17) Octanoyl-CoA => trans-Oct-2-enoyl-CoA. Octanoyl-CoA + FAD <=> trans-Oct-2-enoyl-CoA + FADH2 (R03777, EC 1.3.8.7, 1.3.99.-). Catalysed by acyl-CoA dehydrogenase: JHW33_25870, JHW33_25890; acyl-CoA dehydrogenase: fadE.
(18) trans-Oct-2-enoyl-CoA <=> (S)-3-Hydroxyoctanoyl-CoA. (S)-3-Hydroxyoctanoyl-CoA <=> trans-Oct-2-enoyl-CoA + H2O (R04746, EC 4.2.1.17). Catalysed by 3-hydroxyacyl-CoA dehydrogenase / enoyl-CoA hydratase / 3-hydroxybutyryl-CoA epimerase: fadJ; 3-hydroxyacyl-CoA dehydrogenase / enoyl-CoA hydratase / 3-hydroxybutyryl-CoA epimerase / enoyl-CoA isomerase: fadB.
(19) (S)-3-Hydroxyoctanoyl-CoA <=> 3-Oxooctanoyl-CoA. (S)-3-Hydroxyoctanoyl-CoA + NAD+ <=> 3-Oxooctanoyl-CoA + NADH + H+ (R04745, EC 1.1.1.35). Catalysed by 3-hydroxyacyl-CoA dehydrogenase / enoyl-CoA hydratase / 3-hydroxybutyryl-CoA epimerase: fadJ; 3-hydroxyacyl-CoA dehydrogenase / enoyl-CoA hydratase / 3-hydroxybutyryl-CoA epimerase / enoyl-CoA isomerase: fadB.
(20) 3-Oxooctanoyl-CoA <=> Hexanoyl-CoA + Acetyl-CoA. Hexanoyl-CoA + Acetyl-CoA <=> CoA + 3-Oxooctanoyl-CoA (R04747, EC 2.3.1.16). Catalysed by acetyl-CoA acyltransferase: fadI, fadA.
(21) Hexanoyl-CoA => trans-Hex-2-enoyl-CoA. Hexanoyl-CoA + FAD <=> trans-Hex-2-enoyl-CoA + FADH2 (R04751, EC 1.3.8.7, 1.3.99.-). Catalysed by acyl-CoA dehydrogenase: JHW33_25870, JHW33_25890; acyl-CoA dehydrogenase: fadE.
(22) trans-Hex-2-enoyl-CoA <=> (S)-Hydroxyhexanoyl-CoA. (S)-Hydroxyhexanoyl-CoA <=> trans-Hex-2-enoyl-CoA + H2O (R04749, EC 4.2.1.17). Catalysed by 3-hydroxyacyl-CoA dehydrogenase / enoyl-CoA hydratase / 3-hydroxybutyryl-CoA epimerase: fadJ; 3-hydroxyacyl-CoA dehydrogenase / enoyl-CoA hydratase / 3-hydroxybutyryl-CoA epimerase / enoyl-CoA isomerase: fadB.
(23) (S)-Hydroxyhexanoyl-CoA <=> 3-Oxohexanoyl-CoA. (S)-Hydroxyhexanoyl-CoA + NAD+ <=> 3-Oxohexanoyl-CoA + NADH + H+ (R04748, EC 1.1.1.35). Catalysed by 3-hydroxyacyl-CoA dehydrogenase / enoyl-CoA hydratase / 3-hydroxybutyryl-CoA epimerase: fadJ; 3-hydroxyacyl-CoA dehydrogenase / enoyl-CoA hydratase / 3-hydroxybutyryl-CoA epimerase / enoyl-CoA isomerase: fadB.
(24) 3-Oxohexanoyl-CoA <=> Butanoyl-CoA + Acetyl-CoA. Acetyl-CoA + Butanoyl-CoA <=> CoA + 3-Oxohexanoyl-CoA (R01177, EC 2.3.1.16). Catalysed by acetyl-CoA acyltransferase: fadI, fadA.
(25) Butanoyl-CoA => Crotonoyl-CoA. Butanoyl-CoA + FAD <=> FADH2 + Crotonoyl-CoA (R01175, EC 1.3.8.7, 1.3.99.-). Catalysed by acyl-CoA dehydrogenase: JHW33_25870, JHW33_25890; acyl-CoA dehydrogenase: fadE.
(26) Crotonoyl-CoA <=> (S)-3-Hydroxybutanoyl-CoA. (S)-3-Hydroxybutanoyl-CoA <=> Crotonoyl-CoA + H2O (R03026, EC 4.2.1.17). Catalysed by 3-hydroxyacyl-CoA dehydrogenase / enoyl-CoA hydratase / 3-hydroxybutyryl-CoA epimerase: fadJ; 3-hydroxyacyl-CoA dehydrogenase / enoyl-CoA hydratase / 3-hydroxybutyryl-CoA epimerase / enoyl-CoA isomerase: fadB.
(27) (S)-3-Hydroxybutanoyl-CoA <=> Acetoacetyl-CoA. (S)-3-Hydroxybutanoyl-CoA + NAD+ <=> Acetoacetyl-CoA + NADH + H+ (R01975, EC 1.1.1.35). Catalysed by 3-hydroxyacyl-CoA dehydrogenase / enoyl-CoA hydratase / 3-hydroxybutyryl-CoA epimerase: fadJ; 3-hydroxyacyl-CoA dehydrogenase / enoyl-CoA hydratase / 3-hydroxybutyryl-CoA epimerase / enoyl-CoA isomerase: fadB.
(28) Acetoacetyl-CoA <=> Acetyl-CoA. 2 Acetyl-CoA <=> CoA + Acetoacetyl-CoA (R00238, EC 2.3.1.16). Catalysed by acetyl-CoA acyltransferase: fadI, fadA.

## Further reactions
- Hexadecanoic acid <=> Palmitoyl-CoA. ATP + Hexadecanoic acid + CoA <=> AMP + Palmitoyl-CoA + Diphosphate (R01280, EC 6.2.1.3). Catalysed by long-chain-fatty-acid---CoA ligase: fadD (JHW33_06740), JHW33_12920.
- (S)-3-Hydroxybutanoyl-CoA <=> (R)-3-Hydroxybutanoyl-CoA (R03276, EC 5.1.2.3). Catalysed by 3-hydroxyacyl-CoA dehydrogenase / enoyl-CoA hydratase / 3-hydroxybutyryl-CoA epimerase: fadJ; 3-hydroxyacyl-CoA dehydrogenase / enoyl-CoA hydratase / 3-hydroxybutyryl-CoA epimerase / enoyl-CoA isomerase: fadB.
- Acyl-carrier protein + Long-chain fatty acid <=> Long-chain acyl-[acyl-carrier protein]. ATP + Long-chain fatty acid + Acyl-carrier protein <=> AMP + Diphosphate + Long-chain acyl-[acyl-carrier protein] (R01406, EC 6.2.1.20). Catalysed by acyl-[acyl-carrier-protein]-phospholipid O-acyltransferase / long-chain-fatty-acid--[acyl-carrier-protein] ligase: aas (JHW33_20800).
- cis,cis-3,6-Dodecadienoyl-CoA <=> trans,cis-Lauro-2,6-dienoyl-CoA (R04756, EC 5.3.3.8). Catalysed by 3-hydroxyacyl-CoA dehydrogenase / enoyl-CoA hydratase / 3-hydroxybutyryl-CoA epimerase / enoyl-CoA isomerase: fadB.
- Primary alcohol <=> Aldehyde. Primary alcohol + NAD+ <=> Aldehyde + NADH + H+ (R00623, EC 1.1.1.1). Catalysed by S-(hydroxymethyl)glutathione dehydrogenase / alcohol dehydrogenase: JHW33_01510; acetaldehyde dehydrogenase / alcohol dehydrogenase: adhE (JHW33_03965); alcohol dehydrogenase: fucO (JHW33_13450), JHW33_24695.
- Aldehyde <=> Fatty acid. Aldehyde + NAD+ + H2O <=> Fatty acid + NADH + H+ (R00631, EC 1.2.1.3). Catalysed by aldehyde dehydrogenase (NAD+): JHW33_22670, JHW33_23105.

Name of this pathway: Fatty acid degradation - Rahnella aceris ZF458
KEGG pathway race00071
Class: Metabolism > Lipid metabolism

## Modules complete in this genome
- beta-Oxidation, acyl-CoA synthesis (M00086)
- beta-Oxidation (M00087)
